Mycobacterium_fortuitum_subsp_fortuitum_DSM_46621 (opencobra/cobratoolbox): Tyrosine metabolism
Organism: Mycolicibacterium fortuitum
12 reactions and 34 genes.

1. 3,4-Dihydroxyphenylethyleneglycol:NAD+ oxidoreductase, EC 1.1.1.1
   NADH + H+ + 3,4-Dihydroxymandelaldehyde ⇌ NAD+ + 3,4-Dihydroxyphenylethyleneglycol  (cytosol)
   Genes: g.25575.CDS.280 or g.25575.CDS.3131 or g.25575.CDS.508 or g.25575.CDS.327 or g.25575.CDS.4726 or g.25575.CDS.5843 or g.25575.CDS.74 or g.25575.CDS.938 or g.25575.CDS.5038 or g.25575.CDS.5985 or g.25575.CDS.194 or g.25575.CDS.372 or g.25575.CDS.1018 or g.25575.CDS.1302 or g.25575.CDS.2424 or g.25575.CDS.2960 or g.25575.CDS.5086 or g.25575.CDS.1100

2. 3-Hydroxy-L-tyrosine carboxy-lyase, EC 4.1.1.28
   H+ + L-dopa → CO2 + dopaminium(1+)  (cytosol)
   Genes: g.25575.CDS.1220 or g.25575.CDS.1205

3. 3-Hydroxyphenylacetate,NADH:oxygen oxidoreductase (3-hydroxylating)
   NADH + O2 + H+ + 3-Hydroxyphenylacetate → H2O + NAD+ + (3,4-dihydroxyphenyl)acetate  (cytosol)
   Genes: g.25575.CDS.3325

4. 4-hydroxyphenylacetate,nadh[c]:oxygen oxidoreductase (3-hydroxylating)
   NADH + O2 + H+ + 4-hydroxyphenylacetate → H2O + NAD+ + (3,4-dihydroxyphenyl)acetate  (cytosol)
   Genes: g.25575.CDS.3325

5. 5 carboxy 2 oxohept 3 enedioate decarboxylation
   H+ + 5-Carboxy-2-oxohept-3-enedioate → CO2 + 2-Hydroxyhepta-2-4-dienedioate  (cytosol)
   Genes: g.25575.CDS.1808

6. 2-hydroxyhepta-2,4-diene-1,7-dioate isomerase
   2-Hydroxyhepta-2-4-dienedioate ⇌ 2-Oxohept-3-ene-1,7-dioate  (cytosol)
   Genes: g.25575.CDS.1808

7. Homogentisate:oxygen 1,2-oxidoreductase (decyclizing), EC 1.13.11.5
   O2 + homogentisate → H+ + 4-maleylacetoacetate  (cytosol)
   Genes: g.25575.CDS.5609

8. Arogenate dehydrogenase (NAD+)
   NAD+ + L-Arogenate ⇌ NADH + CO2 + L-tyrosine  (cytosol)
   Genes: 1214102.3.peg.3471

9. Arogenate dehydrogenase (NADP+)
   NADP+ + L-Arogenate ⇌ CO2 + NADPH + L-tyrosine  (cytosol)
   Genes: g.25575.CDS.3591

10. L-Tyrosine carboxy-lyase, EC 4.1.1.25, 4.1.1.28
   H+ + L-tyrosine → CO2 + tyraminium  (cytosol)
   Genes: g.25575.CDS.1220 or g.25575.CDS.1205

11. Tyramine:oxygen oxidoreductase(deaminating)(flavin-containing) (cytosol), EC 1.4.3.21, 1.4.3.22, 1.4.3.4
   O2 + H2O + tyraminium → Ammonium + (4-hydroxyphenyl)acetaldehyde + Hydrogen peroxide  (cytosol)
   Genes: g.25575.CDS.6062

12. tyrosine transaminase, EC 2.6.1.1, 2.6.1.5, 2.6.1.57
   2-Oxoglutarate + L-tyrosine ⇌ L-glutamate(1-) + 3-(4-hydroxyphenyl)pyruvate  (cytosol)
   Genes: (g.25575.CDS.5535 or g.25575.CDS.4474 or g.25575.CDS.2155 or g.25575.CDS.793 or g.25575.CDS.244 or g.25575.CDS.294) or (g.25575.CDS.4120 and g.25575.CDS.5338)